46503.2312 (emmamglass/PATHGENN): Valine, leucine and isoleucine biosynthesis
Organism: Parabacteroides merdae
17 reactions and 10 genes.
The model file names no subsystems; reactions are grouped by the subsystem or pathway that their identifiers have in BiGG, VMH, KEGG or MetaCyc, so a group may be only a fragment of its pathway.
Gene identifiers with a prefix, such as pdi:BDI_2062, appear to be sequence matches in KEGG and can belong to other species.

1. Isopropylmalate Isomerase (rxn33015_c), EC 4.2.1.33
   3-Isopropylmalate ⇌ 2-Isopropylmaleate + H2O  (cytosol)
   Genes: pdi:BDI_2062 or bfr:BF3447

2. Isopropylmalate Isomerase (rxn27543_c), EC 4.2.1.33
   2-Isopropylmalate ⇌ H2O + 2-Isopropylmaleate  (cytosol)
   Genes: pdi:BDI_2062 or bfr:BF3447

3. (R)-2,3-Dihydroxy-3-methylbutanoate:NADP+ oxidoreductase (rxn31783_c), EC 1.1.1.86
   NADP + 2,3-Dihydroxy-isovalerate ⇌ NADPH + H+ + 2-Oxo-3-hydroxyisovalerate  (cytosol)
   Genes: dys:G7050_07845

4. (S)-2-Acetolactate methylmutase (rxn32500_c), EC 1.1.1.86, 5.4.99.3
   (2S)-2-hydroxy-2-methyl-3-oxobutanoate ⇌ 2-Oxo-3-hydroxyisovalerate  (cytosol)
   Genes: dys:G7050_07845

5. (R)-2,3-Dihydroxy-3-methylpentanoate:NADP+ oxidoreductase (rxn31982_c), EC 1.1.1.86
   2,3-Dihydroxy-3-methylvalerate + NADP ⇌ NADPH + H+ + (R)-3-Hydroxy-3-methyl-2-oxopentanoate  (cytosol)
   Genes: dys:G7050_07845

6. (S)-2-Aceto-2-hydroxybutanoate:NADP+ oxidoreductase (isomerizing) (rxn32798_c), EC 1.1.1.86, 5.4.99.3
   2-Aceto-2-hydroxybutanoate ⇌ (R)-3-Hydroxy-3-methyl-2-oxopentanoate  (cytosol)
   Genes: dys:G7050_07845

7. (S)-2-acetolactate pyruvate-lyase (carboxylating) (rxn30334_c), EC 2.2.1.6, 4.1.3.18
   2 Pyruvate + H+ → CO2 + (2S)-2-hydroxy-2-methyl-3-oxobutanoate  (cytosol)
   Genes: pdi:BDI_2071 or pdi:BDI_2072

8. (R)-2,3-Dihydroxy-3-methylbutanoate:NADP+ oxidoreductase (isomerizing) (rxn35351_c), EC 1.1.1.86
   (2S)-2-hydroxy-2-methyl-3-oxobutanoate + NADPH + H+ ⇌ (2R)-2,3-dihydroxy-3-methylbutanoate + NADP  (cytosol)
   Genes: dys:G7050_07845

9. (R)-2,3-Dihydroxy-3-methylbutanoate hydro-lyase (rxn35527_c), EC 4.2.1.9
   (2R)-2,3-dihydroxy-3-methylbutanoate → H2O + 3-Methyl-2-oxobutanoate  (cytosol)
   Genes: parc:CI960_16790

10. 2-Isopropylmalate Synthase (rxn30151_c), EC 2.3.3.13, 4.1.3.12
   H2O + Acetyl-CoA + 3-Methyl-2-oxobutanoate → CoA + H+ + 2-Isopropylmalate  (cytosol)
   Genes: ere:EUBREC_2332 or parc:CI960_16755

11. (2R,3S)-3-isopropylmalate:NAD+ oxidoreductase (rxn37956_c), EC 1.1.1.85
   NAD + 3-Isopropylmalate ⇌ 2-isopropyl-3-oxosuccinate + NADH + H+  (cytosol)
   Genes: pdi:BDI_2059

12. (R)-citramalate synthase (rxn31994_c), EC 2.3.1.182
   H2O + Pyruvate + Acetyl-CoA → CoA + H+ + D-Citramalate  (cytosol)
   Genes: pdi:BDI_2061

13. (R)-2-Methylmalate Hydro-Lyase (rxn32196_c), EC 4.2.1.35
   D-Citramalate ⇌ H2O + Citraconate  (cytosol)
   Genes: pdi:BDI_2062 or bfr:BF3447

14. 2-methylmaleate hydratase (rxn33387_c)
   Citraconate + H2O ⇌ D-erythro-3-Methylmalate  (cytosol)
   Genes: pdi:BDI_2062 or bfr:BF3447

15. (2R,3S)-3-methylmalate:NAD+ oxidoreductase (rxn32091_c), EC 1.1.1.85
   NAD + D-erythro-3-Methylmalate → NADH + CO2 + 2-Oxobutyrate  (cytosol)
   Genes: pdi:BDI_2059

16. Acetolactate Synthase (rxn27667_c), EC 2.2.1.6
   Pyruvate + H+ + 2-Oxobutyrate ⇌ CO2 + 2-Aceto-2-hydroxybutanoate  (cytosol)
   Genes: pdi:BDI_2071 or pdi:BDI_2072

17. Dihydroxy-Acid Dehydratase (rxn27818_c), EC 4.2.1.9
   2,3-Dihydroxy-3-methylvalerate → H2O + 3MOP  (cytosol)
   Genes: parc:CI960_16790